Model Exported from COBRA Toolbox (turnbaughlab/2022_Elenta_metabolicReconstructions): Glutamate metabolism
Organism: an organism or community that the file does not name
9 reactions and 17 genes.

reaction | equation | compartment | EC | gene rule | PMID
D-Glutamate hydro-lyase (cyclizing) | D-Glutamate <-> 5-Oxo-D-proline + Water | cytoplasm | - | Eggerthella_lenta_ATCC25559.CDS.306_CDS or Eggerthella_lenta_ATCC25559.CDS.306 | -
glutamate racemase | D-Glutamate <-> L-glutamate | cytoplasm | 5.1.1.3 | Eggerthella_lenta_ATCC25559.CDS.1628_CDS or Eggerthella_lenta_ATCC25559.CDS.1628 | -
ATP:L-glutamate 1-phosphotransferase | ATP + L-glutamate + proton <-> ADP + L-Glutamyl 1-phosphate | cytoplasm | - | Eggerthella_lenta_ATCC25559.CDS.23 or Eggerthella_lenta_ATCC25559.CDS.23_CDS | -
Glutamine Synthetase | ATP + L-glutamate + Ammonium -> ADP + L-glutamine + proton + hydrogenphosphate | cytoplasm | 6.3.1.2 | Eggerthella_lenta_ATCC25559.CDS.928_CDS or Eggerthella_lenta_ATCC25559.CDS.928 or Eggerthella_lenta_ATCC25559.CDS.1692 or Eggerthella_lenta_ATCC25559.CDS.1692_CDS | -
L-Glutamate:NADP+ oxidoreductase (transaminating) | 2 L-glutamate + Nicotinamide adenine dinucleotide phosphate <-> 2-Oxoglutarate + L-glutamine + proton + Nicotinamide adenine dinucleotide phosphate - reduced | cytoplasm | - | unknown gene and (Eggerthella_lenta_ATCC25559.CDS.2177 or Eggerthella_lenta_ATCC25559.CDS.2177_CDS) | -
glutamate dehydrogenase (NADP) | L-glutamate + Water + Nicotinamide adenine dinucleotide phosphate <-> 2-Oxoglutarate + proton + Nicotinamide adenine dinucleotide phosphate - reduced + Ammonium | cytoplasm | 1.4.1.13, 1.4.1.3, 1.4.1.4 | Eggerthella_lenta_ATCC25559.CDS.3068_CDS or Eggerthella_lenta_ATCC25559.CDS.3068 | -
L-alanine transaminase | 2-Oxoglutarate + L-alanine <-> L-glutamate + pyruvate | cytoplasm | 2.6.1.2 | g.1738.peg.1224 | -
Glutamate Decarboxylase | L-glutamate + proton -> 4-Aminobutanoate + carbon dioxide | cytoplasm | 4.1.1.15 | Eggerthella_lenta_ATCC25559.CDS.3322 or Eggerthella_lenta_ATCC25559.CDS.3322_CDS | -
1-pyrroline-5-carboxylate dehydrogenase | 1-Pyrroline-5-carboxylate + 2 Water + Nicotinamide adenine dinucleotide -> L-glutamate + proton + Nicotinamide adenine dinucleotide - reduced | cytoplasm | 1.2.1.88, 1.5.1.12 | - | -

Genes: Eggerthella_lenta_ATCC25559.CDS.23, Eggerthella_lenta_ATCC25559.CDS.23_CDS, Eggerthella_lenta_ATCC25559.CDS.928_CDS, Eggerthella_lenta_ATCC25559.CDS.928, Eggerthella_lenta_ATCC25559.CDS.1692, Eggerthella_lenta_ATCC25559.CDS.1692_CDS, Eggerthella_lenta_ATCC25559.CDS.3322, Eggerthella_lenta_ATCC25559.CDS.3322_CDS, Eggerthella_lenta_ATCC25559.CDS.3068_CDS, Eggerthella_lenta_ATCC25559.CDS.3068, Eggerthella_lenta_ATCC25559.CDS.306_CDS, Eggerthella_lenta_ATCC25559.CDS.306, Eggerthella_lenta_ATCC25559.CDS.2177, Eggerthella_lenta_ATCC25559.CDS.2177_CDS, Eggerthella_lenta_ATCC25559.CDS.1628_CDS, Eggerthella_lenta_ATCC25559.CDS.1628, g.1738.peg.1224